One subsystem of Gut microbiome atlas model msp_0732, a genome-scale metabolic model of Clostridiales bacterium CIM:MAG 442 (metagenomic species pangenome msp_0732): 3 reactions.
The model file names no subsystems; reactions are grouped by the subsystem or pathway that their identifiers have in BiGG, VMH, KEGG or MetaCyc, so a group may be only a fragment of its pathway.

1. D-Glucuronolactone:NAD+ oxidoreductase, EC 1.2.1.3
   2 H2O + NAD + Glucurone -> NADH + 3 H+ + D-Glucarate  (cytosol)

2. rxn07486, EC 2.7.1.69
   L-Ascorbate + H+ + Protein N-pros-phosphohistidine -> Protein histidine + L-Ascorbate 6-phosphate  (cytosol)

3. rxn07489, EC 3.1.3.-
   H2O + L-Galactose 1-phosphate -> Phosphate + H+ + L-Galactose  (cytosol)

Subsystem: Ascorbate and aldarate metabolism